Selenocompound metabolism in Polaromonas naphthalenivorans (strain CJ2)
Subsystem of Path2Models BMID000000141582, a genome-scale metabolic model of Polaromonas naphthalenivorans (strain CJ2). It holds 11 reactions and 15 genes.
The model assigns no subsystems; reactions are grouped by the KEGG pathway of their KEGG reaction, so a group may be only a fragment of its pathway. Arrows are two-way because the pipeline did not curate directions.

- 2 H(+) + 3 H2O + 3 NADP(+) + hydrogen selenide <=> 5 H(+) + selenous acid + 3 NADPH in the intracellular. Hydrogen selenide:NADP+ oxidoreductase (EC 1.8.1.2, 1.8.1.9), encoded by Pnap_2433 or Pnap_3213. KEGG R03596.
- H(+) + selenous acid + 4 glutathione <=> glutathione disulfide(2-) + 3 H2O + selenodiglutathione(2-) in the intracellular. R09367, no gene assigned. KEGG R09367.
- H2O + ATP + hydrogen selenide <=> H(+) + selenophosphate + AMP + phosphate in the intracellular. ATP:selenide, water phosphotransferase (EC 2.7.9.3), encoded by Pnap_1505 or MetaCyc_GJ8X_1525_MONOMER. KEGG R03595.
- H(+) + phosphate + L-selenocysteinyl-tRNA(Sec) <=> selenophosphate + L-seryl-tRNA(Sec) in the intracellular. selenophosphate:L-seryl-tRNASec selenium transferase (EC 2.9.1.1), no gene assigned. KEGG R08219.
- H(+) + L-alanine zwitterion + an oxidized electron acceptor + hydrogen selenide <=> AH2 + L-selenocysteine zwitterion in the intracellular. L-selenocysteine selenide-lyase (L-alanine-forming) (EC 4.4.1.16), encoded by Pnap_0543 or MetaCyc_GJ8X_550_MONOMER. KEGG R03599.
- 2 H(+) + selenic acid + ATP <=> 2 H(+) + diphosphate(3-) + adenosine 5'-phosphoselenate in the intracellular. ATP:selenate adenylyltransferase (EC 2.7.7.4), encoded by Pnap_2430 or Pnap_2431 or MetaCyc_GJ8X_2465_MONOMER or MetaCyc_GJ8X_2466_MONOMER. KEGG R04929.
- diphosphate(3-) + AMP + Sem-tRNA(Met) <=> L-selenomethionine + ATP + tRNA(Met) in the intracellular. Selenomethionine:tRNAMet ligase (AMP-forming) (EC 6.1.1.10), encoded by Pnap_0818. KEGG R04773.
- 5 H(+) + L-selenomethionine + tetrahydropteroyltri-L-glutamate(4-) <=> 5 H(+) + selenohomocysteine + 5-methyltetrahydropteroyltri-L-glutamate(4-) in the intracellular. 5-methyltetrahydropteroyltri-L-glutamate:L-selenohomocysteine Se-methyltransferase (EC 2.1.1.13, 2.1.1.14), encoded by Pnap_0115 or Pnap_0117. KEGG R09365.
- 2 H(+) + NH4(+) + pyruvate + selenohomocysteine <=> 2 H(+) + L-selenocystathionine + H2O in the intracellular. Selenocystathionine L-homocysteine-lyase (deaminating) (EC 4.4.1.8), encoded by Pnap_1885 or MetaCyc_GJ8X_1914_MONOMER. KEGG R04941.
- H2O + Se-methyl-L-selenocysteine zwitterion <=> NH4(+) + pyruvate + methylselenol in the intracellular. Se-methyl-L-selenocysteine methaneselenol-lyase (deaminating; pyruvate-forming) (EC 4.4.1.16), encoded by Pnap_0543. KEGG R09366.
- 2 H2O + 2 NADP(+) + methylselenol <=> 2 H(+) + Methylselenic acid + 2 NADPH in the intracellular. methaneselenol:NADP+ oxidoreductase (EC 1.8.1.9), encoded by Pnap_2433 or Pnap_3213. KEGG R09372.